One subsystem of model_r8 (LabFisUFV/lista-GEM), a genome-scale metabolic model of an organism or community that the file does not name: 958 reactions and 207 genes (part 4 of 6).
The model file names no subsystems; reactions are grouped by the subsystem or pathway that their identifiers have in BiGG, VMH, KEGG or MetaCyc, so a group may be only a fragment of its pathway.

527. H+ transport, mitochondrion-mitochondrial membrane
   H+ [mitochondrion] <-> H+ [mitochondrial membrane]
   Note: Modeling reaction required for intercellular transport, gene unknown

528. CMP transport, mitochondrion-mitochondrial membrane
   CMP [mitochondrion] <-> CMP [mitochondrial membrane]
   Note: Modeling reaction required for intercellular transport, gene unknown

529. phosphate transport, mitochondrion-mitochondrial membrane
   phosphate [mitochondrion] <-> phosphate [mitochondrial membrane]
   Note: Modeling reaction required for intercellular transport, gene unknown

530. diphosphate transport, mitochondrion-mitochondrial membrane
   diphosphate [mitochondrion] <-> diphosphate [mitochondrial membrane]
   Note: Modeling reaction required for intercellular transport, gene unknown

531. phosphatidylcholine transport, ER membrane-cytoplasm
   phosphatidylcholine backbone [endoplasmic reticulum membrane] <-> phosphatidylcholine backbone [cytoplasm]
   Note: Modeling reaction required for intercellular transport, gene unknown

532. phosphatidylethanolamine transport, ER membrane-cytoplasm
   phosphatidylethanolamine backbone [endoplasmic reticulum membrane] <-> phosphatidylethanolamine backbone [cytoplasm]
   Note: Modeling reaction required for intercellular transport, gene unknown

533. triglyceride transport, ER membrane-cytoplasm
   triglyceride backbone [endoplasmic reticulum membrane] <-> triglyceride backbone [cytoplasm]
   Note: Modeling reaction required for intercellular transport, gene unknown

534. heme a transport
   heme a [mitochondrion] <-> heme a [cytoplasm]
   Note: Modeling reaction required for intercellular transport, gene unknown

535. fatty acyl-CoA transport via ABC system (C18:3)
   ATP [cytoplasm] + H2O [cytoplasm] + linolenoyl-CoA [cytoplasm] -> linolenoyl-CoA [peroxisome] + ADP [cytoplasm] + H+ [cytoplasm] + phosphate [cytoplasm]
   Note: Modeling reaction required for intercellular transport, gene unknown

536. 1-acylglycerophosphocholine (16:0) transport, ER membrane-lipid particle
   1-acylglycerophosphocholine (16:0) [endoplasmic reticulum membrane] <-> 1-acylglycerophosphocholine (16:0) [lipid particle]

537. 1-acylglycerophosphocholine (18:0) transport, ER membrane-lipid particle
   1-acylglycerophosphocholine (18:0) [endoplasmic reticulum membrane] <-> 1-acylglycerophosphocholine (18:0) [lipid particle]

538. 1-acylglycerophosphoethanolamine (16:0) transport, ER membrane-lipid particle
   1-acylglycerophosphoethanolamine (16:0) [endoplasmic reticulum membrane] <-> 1-acylglycerophosphoethanolamine (16:0) [lipid particle]

539. 1-acylglycerophosphoethanolamine (18:0) transport, ER membrane-lipid particle
   1-acylglycerophosphoethanolamine (18:0) [endoplasmic reticulum membrane] <-> 1-acylglycerophosphoethanolamine (18:0) [lipid particle]

540. 1-monoglyceride (16:0) transport, ER membrane-lipid particle
   1-monoglyceride (16:0) [endoplasmic reticulum membrane] <-> 1-monoglyceride (16:0) [lipid particle]

541. 1-monoglyceride (18:0) transport, ER membrane-lipid particle
   1-monoglyceride (18:0) [endoplasmic reticulum membrane] <-> 1-monoglyceride (18:0) [lipid particle]

542. 1-monoglyceride (16:0) transport, ER membrane-vacuolar membrane
   1-monoglyceride (16:0) [endoplasmic reticulum membrane] <-> 1-monoglyceride (16:0) [vacuolar membrane]

543. 1-monoglyceride (18:0) transport, ER membrane-vacuolar membrane
   1-monoglyceride (18:0) [endoplasmic reticulum membrane] <-> 1-monoglyceride (18:0) [vacuolar membrane]

544. 1-phosphatidyl-1D-myo-inositol (1-16:0, 2-18:1) transport, ER membrane-cytoplasm
   1-phosphatidyl-1D-myo-inositol (1-16:0, 2-18:1) [endoplasmic reticulum membrane] <-> 1-phosphatidyl-1D-myo-inositol (1-16:0, 2-18:1) [cytoplasm]

545. 1-phosphatidyl-1D-myo-inositol (1-16:0, 2-18:2) transport, ER membrane-cytoplasm
   1-phosphatidyl-1D-myo-inositol (1-16:0, 2-18:2) [endoplasmic reticulum membrane] <-> 1-phosphatidyl-1D-myo-inositol (1-16:0, 2-18:2) [cytoplasm]

546. 1-phosphatidyl-1D-myo-inositol (1-16:0, 2-18:3) transport, ER membrane-cytoplasm
   1-phosphatidyl-1D-myo-inositol (1-16:0, 2-18:3) [endoplasmic reticulum membrane] <-> 1-phosphatidyl-1D-myo-inositol (1-16:0, 2-18:3) [cytoplasm]

547. 1-phosphatidyl-1D-myo-inositol (1-18:0, 2-18:1) transport, ER membrane-cytoplasm
   1-phosphatidyl-1D-myo-inositol (1-18:0, 2-18:1) [endoplasmic reticulum membrane] <-> 1-phosphatidyl-1D-myo-inositol (1-18:0, 2-18:1) [cytoplasm]

548. 1-phosphatidyl-1D-myo-inositol (1-18:0, 2-18:2) transport, ER membrane-cytoplasm
   1-phosphatidyl-1D-myo-inositol (1-18:0, 2-18:2) [endoplasmic reticulum membrane] <-> 1-phosphatidyl-1D-myo-inositol (1-18:0, 2-18:2) [cytoplasm]

549. 1-phosphatidyl-1D-myo-inositol (1-18:0, 2-18:3) transport, ER membrane-cytoplasm
   1-phosphatidyl-1D-myo-inositol (1-18:0, 2-18:3) [endoplasmic reticulum membrane] <-> 1-phosphatidyl-1D-myo-inositol (1-18:0, 2-18:3) [cytoplasm]

550. 1-phosphatidyl-1D-myo-inositol (1-16:0, 2-16:1) transport, ER membrane-cytoplasm
   1-phosphatidyl-1D-myo-inositol (1-16:0, 2-16:1) [endoplasmic reticulum membrane] <-> 1-phosphatidyl-1D-myo-inositol (1-16:0, 2-16:1) [cytoplasm]

551. 1-phosphatidyl-1D-myo-inositol (1-18:0, 2-16:1) transport, ER membrane-cytoplasm
   1-phosphatidyl-1D-myo-inositol (1-18:0, 2-16:1) [endoplasmic reticulum membrane] <-> 1-phosphatidyl-1D-myo-inositol (1-18:0, 2-16:1) [cytoplasm]

552. 1-phosphatidyl-1D-myo-inositol (1-16:0, 2-18:1) transport, ER membrane-cell envelope
   1-phosphatidyl-1D-myo-inositol (1-16:0, 2-18:1) [endoplasmic reticulum membrane] <-> 1-phosphatidyl-1D-myo-inositol (1-16:0, 2-18:1) [cell envelope]

553. 1-phosphatidyl-1D-myo-inositol (1-16:0, 2-18:2) transport, ER membrane-cell envelope
   1-phosphatidyl-1D-myo-inositol (1-16:0, 2-18:2) [endoplasmic reticulum membrane] <-> 1-phosphatidyl-1D-myo-inositol (1-16:0, 2-18:2) [cell envelope]

554. 1-phosphatidyl-1D-myo-inositol (1-16:0, 2-18:3) transport, ER membrane-cell envelope
   1-phosphatidyl-1D-myo-inositol (1-16:0, 2-18:3) [endoplasmic reticulum membrane] <-> 1-phosphatidyl-1D-myo-inositol (1-16:0, 2-18:3) [cell envelope]

555. 1-phosphatidyl-1D-myo-inositol (1-18:0, 2-18:1) transport, ER membrane-cell envelope
   1-phosphatidyl-1D-myo-inositol (1-18:0, 2-18:1) [endoplasmic reticulum membrane] <-> 1-phosphatidyl-1D-myo-inositol (1-18:0, 2-18:1) [cell envelope]

556. 1-phosphatidyl-1D-myo-inositol (1-18:0, 2-18:2) transport, ER membrane-cell envelope
   1-phosphatidyl-1D-myo-inositol (1-18:0, 2-18:2) [endoplasmic reticulum membrane] <-> 1-phosphatidyl-1D-myo-inositol (1-18:0, 2-18:2) [cell envelope]

557. 1-phosphatidyl-1D-myo-inositol (1-18:0, 2-18:3) transport, ER membrane-cell envelope
   1-phosphatidyl-1D-myo-inositol (1-18:0, 2-18:3) [endoplasmic reticulum membrane] <-> 1-phosphatidyl-1D-myo-inositol (1-18:0, 2-18:3) [cell envelope]

558. 1-phosphatidyl-1D-myo-inositol (1-16:0, 2-16:1) transport, ER membrane-cell envelope
   1-phosphatidyl-1D-myo-inositol (1-16:0, 2-16:1) [endoplasmic reticulum membrane] <-> 1-phosphatidyl-1D-myo-inositol (1-16:0, 2-16:1) [cell envelope]

559. 1-phosphatidyl-1D-myo-inositol (1-18:0, 2-16:1) transport, ER membrane-cell envelope
   1-phosphatidyl-1D-myo-inositol (1-18:0, 2-16:1) [endoplasmic reticulum membrane] <-> 1-phosphatidyl-1D-myo-inositol (1-18:0, 2-16:1) [cell envelope]

560. 1-phosphatidyl-1D-myo-inositol (1-16:0, 2-18:1) transport, ER membrane-Golgi membrane
   1-phosphatidyl-1D-myo-inositol (1-16:0, 2-18:1) [endoplasmic reticulum membrane] <-> 1-phosphatidyl-1D-myo-inositol (1-16:0, 2-18:1) [Golgi membrane]

561. IPC synthase (PI (1-16:0, 2-18:1) ceramide-1 (C24))
   1-phosphatidyl-1D-myo-inositol (1-16:0, 2-18:1) [Golgi membrane] + ceramide-1 (C24) [Golgi] -> inositol-P-ceramide A (C24) [Golgi] + diglyceride (1-16:0, 2-18:1) [Golgi membrane]
   Genes: ODQ72194.1 and ODQ75467.1

562. IPC transport
   inositol-P-ceramide A (C24) [Golgi] <-> inositol-P-ceramide A (C24) [endoplasmic reticulum]
   Note: Modeling reaction required for intercellular transport, gene unknown

563. diglyceride (1-16:0, 2-18:1) transport, ER membrane-Golgi membrane
   diglyceride (1-16:0, 2-18:1) [endoplasmic reticulum membrane] <-> diglyceride (1-16:0, 2-18:1) [Golgi membrane]

564. IPC synthase (PI (1-16:0, 2-18:1) ceramide-1 (C26))
   1-phosphatidyl-1D-myo-inositol (1-16:0, 2-18:1) [Golgi membrane] + ceramide-1 (C26) [Golgi] -> inositol-P-ceramide A (C26) [Golgi] + diglyceride (1-16:0, 2-18:1) [Golgi membrane]
   Genes: ODQ72194.1 and ODQ75467.1

565. IPC transport
   inositol-P-ceramide A (C26) [Golgi] <-> inositol-P-ceramide A (C26) [endoplasmic reticulum]
   Note: Modeling reaction required for intercellular transport, gene unknown

566. 1-phosphatidyl-1D-myo-inositol (1-16:0, 2-18:2) transport, ER membrane-Golgi membrane
   1-phosphatidyl-1D-myo-inositol (1-16:0, 2-18:2) [endoplasmic reticulum membrane] <-> 1-phosphatidyl-1D-myo-inositol (1-16:0, 2-18:2) [Golgi membrane]

567. IPC synthase (PI (1-16:0, 2-18:2) ceramide-1 (C24))
   1-phosphatidyl-1D-myo-inositol (1-16:0, 2-18:2) [Golgi membrane] + ceramide-1 (C24) [Golgi] -> diglyceride (1-16:0, 2-18:2) [Golgi membrane] + inositol-P-ceramide A (C24) [Golgi]
   Genes: ODQ72194.1 and ODQ75467.1

568. diglyceride (1-16:0, 2-18:2) transport, ER membrane-Golgi membrane
   diglyceride (1-16:0, 2-18:2) [endoplasmic reticulum membrane] <-> diglyceride (1-16:0, 2-18:2) [Golgi membrane]

569. IPC synthase (PI (1-16:0, 2-18:2) ceramide-1 (C26))
   1-phosphatidyl-1D-myo-inositol (1-16:0, 2-18:2) [Golgi membrane] + ceramide-1 (C26) [Golgi] -> diglyceride (1-16:0, 2-18:2) [Golgi membrane] + inositol-P-ceramide A (C26) [Golgi]
   Genes: ODQ72194.1 and ODQ75467.1

570. 1-phosphatidyl-1D-myo-inositol (1-16:0, 2-18:3) transport, ER membrane-Golgi membrane
   1-phosphatidyl-1D-myo-inositol (1-16:0, 2-18:3) [endoplasmic reticulum membrane] <-> 1-phosphatidyl-1D-myo-inositol (1-16:0, 2-18:3) [Golgi membrane]

571. IPC synthase (PI (1-16:0, 2-18:3) ceramide-1 (C24))
   1-phosphatidyl-1D-myo-inositol (1-16:0, 2-18:3) [Golgi membrane] + ceramide-1 (C24) [Golgi] -> diglyceride (1-16:0, 2-18:3) [Golgi membrane] + inositol-P-ceramide A (C24) [Golgi]
   Genes: ODQ72194.1 and ODQ75467.1

572. diglyceride (1-16:0, 2-18:3) transport, ER membrane-Golgi membrane
   diglyceride (1-16:0, 2-18:3) [endoplasmic reticulum membrane] <-> diglyceride (1-16:0, 2-18:3) [Golgi membrane]

573. IPC synthase (PI (1-16:0, 2-18:3) ceramide-1 (C26))
   1-phosphatidyl-1D-myo-inositol (1-16:0, 2-18:3) [Golgi membrane] + ceramide-1 (C26) [Golgi] -> diglyceride (1-16:0, 2-18:3) [Golgi membrane] + inositol-P-ceramide A (C26) [Golgi]
   Genes: ODQ72194.1 and ODQ75467.1

574. 1-phosphatidyl-1D-myo-inositol (1-18:0, 2-18:1) transport, ER membrane-Golgi membrane
   1-phosphatidyl-1D-myo-inositol (1-18:0, 2-18:1) [endoplasmic reticulum membrane] <-> 1-phosphatidyl-1D-myo-inositol (1-18:0, 2-18:1) [Golgi membrane]

575. IPC synthase (PI (1-18:0, 2-18:1) ceramide-1 (C24))
   1-phosphatidyl-1D-myo-inositol (1-18:0, 2-18:1) [Golgi membrane] + ceramide-1 (C24) [Golgi] -> inositol-P-ceramide A (C24) [Golgi] + diglyceride (1-18:0, 2-18:1) [Golgi membrane]
   Genes: ODQ72194.1 and ODQ75467.1

576. diglyceride (1-18:0, 2-18:1) transport, ER membrane-Golgi membrane
   diglyceride (1-18:0, 2-18:1) [endoplasmic reticulum membrane] <-> diglyceride (1-18:0, 2-18:1) [Golgi membrane]

577. IPC synthase (PI (1-18:0, 2-18:1) ceramide-1 (C26))
   1-phosphatidyl-1D-myo-inositol (1-18:0, 2-18:1) [Golgi membrane] + ceramide-1 (C26) [Golgi] -> inositol-P-ceramide A (C26) [Golgi] + diglyceride (1-18:0, 2-18:1) [Golgi membrane]
   Genes: ODQ72194.1 and ODQ75467.1

578. 1-phosphatidyl-1D-myo-inositol (1-18:0, 2-18:2) transport, ER membrane-Golgi membrane
   1-phosphatidyl-1D-myo-inositol (1-18:0, 2-18:2) [endoplasmic reticulum membrane] <-> 1-phosphatidyl-1D-myo-inositol (1-18:0, 2-18:2) [Golgi membrane]

579. IPC synthase (PI (1-18:0, 2-18:2) ceramide-1 (C24))
   1-phosphatidyl-1D-myo-inositol (1-18:0, 2-18:2) [Golgi membrane] + ceramide-1 (C24) [Golgi] -> diglyceride (1-18:0, 2-18:2) [Golgi membrane] + inositol-P-ceramide A (C24) [Golgi]
   Genes: ODQ72194.1 and ODQ75467.1

580. diglyceride (1-18:0, 2-18:2) transport, ER membrane-Golgi membrane
   diglyceride (1-18:0, 2-18:2) [endoplasmic reticulum membrane] <-> diglyceride (1-18:0, 2-18:2) [Golgi membrane]

581. IPC synthase (PI (1-18:0, 2-18:2) ceramide-1 (C26))
   1-phosphatidyl-1D-myo-inositol (1-18:0, 2-18:2) [Golgi membrane] + ceramide-1 (C26) [Golgi] -> diglyceride (1-18:0, 2-18:2) [Golgi membrane] + inositol-P-ceramide A (C26) [Golgi]
   Genes: ODQ72194.1 and ODQ75467.1

582. 1-phosphatidyl-1D-myo-inositol (1-18:0, 2-18:3) transport, ER membrane-Golgi membrane
   1-phosphatidyl-1D-myo-inositol (1-18:0, 2-18:3) [endoplasmic reticulum membrane] <-> 1-phosphatidyl-1D-myo-inositol (1-18:0, 2-18:3) [Golgi membrane]

583. IPC synthase (PI (1-18:0, 2-18:3) ceramide-1 (C24))
   1-phosphatidyl-1D-myo-inositol (1-18:0, 2-18:3) [Golgi membrane] + ceramide-1 (C24) [Golgi] -> diglyceride (1-18:0, 2-18:3) [Golgi membrane] + inositol-P-ceramide A (C24) [Golgi]
   Genes: ODQ72194.1 and ODQ75467.1

584. diglyceride (1-18:0, 2-18:3) transport, ER membrane-Golgi membrane
   diglyceride (1-18:0, 2-18:3) [endoplasmic reticulum membrane] <-> diglyceride (1-18:0, 2-18:3) [Golgi membrane]

585. IPC synthase (PI (1-18:0, 2-18:3) ceramide-1 (C26))
   1-phosphatidyl-1D-myo-inositol (1-18:0, 2-18:3) [Golgi membrane] + ceramide-1 (C26) [Golgi] -> diglyceride (1-18:0, 2-18:3) [Golgi membrane] + inositol-P-ceramide A (C26) [Golgi]
   Genes: ODQ72194.1 and ODQ75467.1

586. 1-phosphatidyl-1D-myo-inositol (1-16:0, 2-16:1) transport, ER membrane-Golgi membrane
   1-phosphatidyl-1D-myo-inositol (1-16:0, 2-16:1) [endoplasmic reticulum membrane] <-> 1-phosphatidyl-1D-myo-inositol (1-16:0, 2-16:1) [Golgi membrane]

587. IPC synthase (PI (1-16:0, 2-16:1) ceramide-1 (C24))
   ceramide-1 (C24) [Golgi] + 1-phosphatidyl-1D-myo-inositol (1-16:0, 2-16:1) [Golgi membrane] -> inositol-P-ceramide A (C24) [Golgi] + diglyceride (1-16:0, 2-16:1) [Golgi membrane]
   Genes: ODQ72194.1 and ODQ75467.1

588. diglyceride (1-16:0, 2-16:1) transport, ER membrane-Golgi membrane
   diglyceride (1-16:0, 2-16:1) [endoplasmic reticulum membrane] <-> diglyceride (1-16:0, 2-16:1) [Golgi membrane]

589. IPC synthase (PI (1-16:0, 2-16:1) ceramide-1 (C26))
   ceramide-1 (C26) [Golgi] + 1-phosphatidyl-1D-myo-inositol (1-16:0, 2-16:1) [Golgi membrane] -> inositol-P-ceramide A (C26) [Golgi] + diglyceride (1-16:0, 2-16:1) [Golgi membrane]
   Genes: ODQ72194.1 and ODQ75467.1

590. 1-phosphatidyl-1D-myo-inositol (1-18:0, 2-16:1) transport, ER membrane-Golgi membrane
   1-phosphatidyl-1D-myo-inositol (1-18:0, 2-16:1) [endoplasmic reticulum membrane] <-> 1-phosphatidyl-1D-myo-inositol (1-18:0, 2-16:1) [Golgi membrane]

591. IPC synthase (PI (1-18:0, 2-16:1) ceramide-1 (C24))
   ceramide-1 (C24) [Golgi] + 1-phosphatidyl-1D-myo-inositol (1-18:0, 2-16:1) [Golgi membrane] -> inositol-P-ceramide A (C24) [Golgi] + diglyceride (1-18:0, 2-16:1) [Golgi membrane]
   Genes: ODQ72194.1 and ODQ75467.1

592. diglyceride (1-18:0, 2-16:1) transport, ER membrane-Golgi membrane
   diglyceride (1-18:0, 2-16:1) [endoplasmic reticulum membrane] <-> diglyceride (1-18:0, 2-16:1) [Golgi membrane]

593. IPC synthase (PI (1-18:0, 2-16:1) ceramide-1 (C26))
   ceramide-1 (C26) [Golgi] + 1-phosphatidyl-1D-myo-inositol (1-18:0, 2-16:1) [Golgi membrane] -> inositol-P-ceramide A (C26) [Golgi] + diglyceride (1-18:0, 2-16:1) [Golgi membrane]
   Genes: ODQ72194.1 and ODQ75467.1

594. 1-phosphatidyl-1D-myo-inositol (1-16:0, 2-18:1) transport, ER membrane-nucleus
   1-phosphatidyl-1D-myo-inositol (1-16:0, 2-18:1) [endoplasmic reticulum membrane] <-> 1-phosphatidyl-1D-myo-inositol (1-16:0, 2-18:1) [nucleus]

595. 1-phosphatidyl-1D-myo-inositol (1-16:0, 2-18:2) transport, ER membrane-nucleus
   1-phosphatidyl-1D-myo-inositol (1-16:0, 2-18:2) [endoplasmic reticulum membrane] <-> 1-phosphatidyl-1D-myo-inositol (1-16:0, 2-18:2) [nucleus]

596. 1-phosphatidyl-1D-myo-inositol (1-16:0, 2-18:3) transport, ER membrane-nucleus
   1-phosphatidyl-1D-myo-inositol (1-16:0, 2-18:3) [endoplasmic reticulum membrane] <-> 1-phosphatidyl-1D-myo-inositol (1-16:0, 2-18:3) [nucleus]

597. 1-phosphatidyl-1D-myo-inositol (1-18:0, 2-18:1) transport, ER membrane-nucleus
   1-phosphatidyl-1D-myo-inositol (1-18:0, 2-18:1) [endoplasmic reticulum membrane] <-> 1-phosphatidyl-1D-myo-inositol (1-18:0, 2-18:1) [nucleus]

598. 1-phosphatidyl-1D-myo-inositol (1-18:0, 2-18:2) transport, ER membrane-nucleus
   1-phosphatidyl-1D-myo-inositol (1-18:0, 2-18:2) [endoplasmic reticulum membrane] <-> 1-phosphatidyl-1D-myo-inositol (1-18:0, 2-18:2) [nucleus]

599. 1-phosphatidyl-1D-myo-inositol (1-18:0, 2-18:3) transport, ER membrane-nucleus
   1-phosphatidyl-1D-myo-inositol (1-18:0, 2-18:3) [endoplasmic reticulum membrane] <-> 1-phosphatidyl-1D-myo-inositol (1-18:0, 2-18:3) [nucleus]

600. 1-phosphatidyl-1D-myo-inositol (1-16:0, 2-16:1) transport, ER membrane-nucleus
   1-phosphatidyl-1D-myo-inositol (1-16:0, 2-16:1) [endoplasmic reticulum membrane] <-> 1-phosphatidyl-1D-myo-inositol (1-16:0, 2-16:1) [nucleus]

601. 1-phosphatidyl-1D-myo-inositol (1-18:0, 2-16:1) transport, ER membrane-nucleus
   1-phosphatidyl-1D-myo-inositol (1-18:0, 2-16:1) [endoplasmic reticulum membrane] <-> 1-phosphatidyl-1D-myo-inositol (1-18:0, 2-16:1) [nucleus]

602. 1-phosphatidyl-1D-myo-inositol (1-16:0, 2-18:1) transport, ER membrane-vacuolar membrane
   1-phosphatidyl-1D-myo-inositol (1-16:0, 2-18:1) [endoplasmic reticulum membrane] <-> 1-phosphatidyl-1D-myo-inositol (1-16:0, 2-18:1) [vacuolar membrane]

603. 1-phosphatidyl-1D-myo-inositol (1-16:0, 2-18:2) transport, ER membrane-vacuolar membrane
   1-phosphatidyl-1D-myo-inositol (1-16:0, 2-18:2) [endoplasmic reticulum membrane] <-> 1-phosphatidyl-1D-myo-inositol (1-16:0, 2-18:2) [vacuolar membrane]

604. 1-phosphatidyl-1D-myo-inositol (1-16:0, 2-18:3) transport, ER membrane-vacuolar membrane
   1-phosphatidyl-1D-myo-inositol (1-16:0, 2-18:3) [endoplasmic reticulum membrane] <-> 1-phosphatidyl-1D-myo-inositol (1-16:0, 2-18:3) [vacuolar membrane]

605. 1-phosphatidyl-1D-myo-inositol (1-18:0, 2-18:1) transport, ER membrane-vacuolar membrane
   1-phosphatidyl-1D-myo-inositol (1-18:0, 2-18:1) [endoplasmic reticulum membrane] <-> 1-phosphatidyl-1D-myo-inositol (1-18:0, 2-18:1) [vacuolar membrane]

606. 1-phosphatidyl-1D-myo-inositol (1-18:0, 2-18:2) transport, ER membrane-vacuolar membrane
   1-phosphatidyl-1D-myo-inositol (1-18:0, 2-18:2) [endoplasmic reticulum membrane] <-> 1-phosphatidyl-1D-myo-inositol (1-18:0, 2-18:2) [vacuolar membrane]

607. 1-phosphatidyl-1D-myo-inositol (1-18:0, 2-18:3) transport, ER membrane-vacuolar membrane
   1-phosphatidyl-1D-myo-inositol (1-18:0, 2-18:3) [endoplasmic reticulum membrane] <-> 1-phosphatidyl-1D-myo-inositol (1-18:0, 2-18:3) [vacuolar membrane]

608. 1-phosphatidyl-1D-myo-inositol (1-16:0, 2-16:1) transport, ER membrane-vacuolar membrane
   1-phosphatidyl-1D-myo-inositol (1-16:0, 2-16:1) [endoplasmic reticulum membrane] <-> 1-phosphatidyl-1D-myo-inositol (1-16:0, 2-16:1) [vacuolar membrane]

609. 1-phosphatidyl-1D-myo-inositol (1-18:0, 2-16:1) transport, ER membrane-vacuolar membrane
   1-phosphatidyl-1D-myo-inositol (1-18:0, 2-16:1) [endoplasmic reticulum membrane] <-> 1-phosphatidyl-1D-myo-inositol (1-18:0, 2-16:1) [vacuolar membrane]

610. 1-phosphatidyl-1D-myo-inositol 3,5-bisphosphate (1-16:0, 2-18:1) transport, vacuolar membrane-cytoplasm
   1-phosphatidyl-1D-myo-inositol 3,5-bisphosphate (1-16:0, 2-18:1) [vacuolar membrane] <-> 1-phosphatidyl-1D-myo-inositol 3,5-bisphosphate (1-16:0, 2-18:1) [cytoplasm]

611. 1-phosphatidyl-1D-myo-inositol 3,5-bisphosphate (1-16:0, 2-18:2) transport, vacuolar membrane-cytoplasm
   1-phosphatidyl-1D-myo-inositol 3,5-bisphosphate (1-16:0, 2-18:2) [vacuolar membrane] <-> 1-phosphatidyl-1D-myo-inositol 3,5-bisphosphate (1-16:0, 2-18:2) [cytoplasm]

612. 1-phosphatidyl-1D-myo-inositol 3,5-bisphosphate (1-16:0, 2-18:3) transport, vacuolar membrane-cytoplasm
   1-phosphatidyl-1D-myo-inositol 3,5-bisphosphate (1-16:0, 2-18:3) [vacuolar membrane] <-> 1-phosphatidyl-1D-myo-inositol 3,5-bisphosphate (1-16:0, 2-18:3) [cytoplasm]

613. 1-phosphatidyl-1D-myo-inositol 3,5-bisphosphate (1-18:0, 2-18:1) transport, vacuolar membrane-cytoplasm
   1-phosphatidyl-1D-myo-inositol 3,5-bisphosphate (1-18:0, 2-18:1) [vacuolar membrane] <-> 1-phosphatidyl-1D-myo-inositol 3,5-bisphosphate (1-18:0, 2-18:1) [cytoplasm]

614. 1-phosphatidyl-1D-myo-inositol 3,5-bisphosphate (1-18:0, 2-18:2) transport, vacuolar membrane-cytoplasm
   1-phosphatidyl-1D-myo-inositol 3,5-bisphosphate (1-18:0, 2-18:2) [vacuolar membrane] <-> 1-phosphatidyl-1D-myo-inositol 3,5-bisphosphate (1-18:0, 2-18:2) [cytoplasm]

615. 1-phosphatidyl-1D-myo-inositol 3,5-bisphosphate (1-18:0, 2-18:3) transport, vacuolar membrane-cytoplasm
   1-phosphatidyl-1D-myo-inositol 3,5-bisphosphate (1-18:0, 2-18:3) [vacuolar membrane] <-> 1-phosphatidyl-1D-myo-inositol 3,5-bisphosphate (1-18:0, 2-18:3) [cytoplasm]

616. 1-phosphatidyl-1D-myo-inositol 3,5-bisphosphate (1-16:0, 2-16:1) transport, vacuolar membrane-cytoplasm
   1-phosphatidyl-1D-myo-inositol 3,5-bisphosphate (1-16:0, 2-16:1) [vacuolar membrane] <-> 1-phosphatidyl-1D-myo-inositol 3,5-bisphosphate (1-16:0, 2-16:1) [cytoplasm]

617. 1-phosphatidyl-1D-myo-inositol 3,5-bisphosphate (1-18:0, 2-16:1) transport, vacuolar membrane-cytoplasm
   1-phosphatidyl-1D-myo-inositol 3,5-bisphosphate (1-18:0, 2-16:1) [vacuolar membrane] <-> 1-phosphatidyl-1D-myo-inositol 3,5-bisphosphate (1-18:0, 2-16:1) [cytoplasm]

618. 1-phosphatidyl-1D-myo-inositol 3,5-bisphosphate (1-16:0, 2-18:1) transport, vacuolar membrane-cell envelope
   1-phosphatidyl-1D-myo-inositol 3,5-bisphosphate (1-16:0, 2-18:1) [vacuolar membrane] <-> 1-phosphatidyl-1D-myo-inositol 3,5-bisphosphate (1-16:0, 2-18:1) [cell envelope]

619. 1-phosphatidyl-1D-myo-inositol 3,5-bisphosphate (1-16:0, 2-18:2) transport, vacuolar membrane-cell envelope
   1-phosphatidyl-1D-myo-inositol 3,5-bisphosphate (1-16:0, 2-18:2) [vacuolar membrane] <-> 1-phosphatidyl-1D-myo-inositol 3,5-bisphosphate (1-16:0, 2-18:2) [cell envelope]

620. 1-phosphatidyl-1D-myo-inositol 3,5-bisphosphate (1-16:0, 2-18:3) transport, vacuolar membrane-cell envelope
   1-phosphatidyl-1D-myo-inositol 3,5-bisphosphate (1-16:0, 2-18:3) [vacuolar membrane] <-> 1-phosphatidyl-1D-myo-inositol 3,5-bisphosphate (1-16:0, 2-18:3) [cell envelope]

621. 1-phosphatidyl-1D-myo-inositol 3,5-bisphosphate (1-18:0, 2-18:1) transport, vacuolar membrane-cell envelope
   1-phosphatidyl-1D-myo-inositol 3,5-bisphosphate (1-18:0, 2-18:1) [vacuolar membrane] <-> 1-phosphatidyl-1D-myo-inositol 3,5-bisphosphate (1-18:0, 2-18:1) [cell envelope]

622. 1-phosphatidyl-1D-myo-inositol 3,5-bisphosphate (1-18:0, 2-18:2) transport, vacuolar membrane-cell envelope
   1-phosphatidyl-1D-myo-inositol 3,5-bisphosphate (1-18:0, 2-18:2) [vacuolar membrane] <-> 1-phosphatidyl-1D-myo-inositol 3,5-bisphosphate (1-18:0, 2-18:2) [cell envelope]

623. 1-phosphatidyl-1D-myo-inositol 3,5-bisphosphate (1-18:0, 2-18:3) transport, vacuolar membrane-cell envelope
   1-phosphatidyl-1D-myo-inositol 3,5-bisphosphate (1-18:0, 2-18:3) [vacuolar membrane] <-> 1-phosphatidyl-1D-myo-inositol 3,5-bisphosphate (1-18:0, 2-18:3) [cell envelope]

624. 1-phosphatidyl-1D-myo-inositol 3,5-bisphosphate (1-16:0, 2-16:1) transport, vacuolar membrane-cell envelope
   1-phosphatidyl-1D-myo-inositol 3,5-bisphosphate (1-16:0, 2-16:1) [vacuolar membrane] <-> 1-phosphatidyl-1D-myo-inositol 3,5-bisphosphate (1-16:0, 2-16:1) [cell envelope]

625. 1-phosphatidyl-1D-myo-inositol 3,5-bisphosphate (1-18:0, 2-16:1) transport, vacuolar membrane-cell envelope
   1-phosphatidyl-1D-myo-inositol 3,5-bisphosphate (1-18:0, 2-16:1) [vacuolar membrane] <-> 1-phosphatidyl-1D-myo-inositol 3,5-bisphosphate (1-18:0, 2-16:1) [cell envelope]

626. 1-phosphatidyl-1D-myo-inositol 3-phosphate (1-16:0, 2-18:1) transport, vacuolar membrane-endoplasmic reticulum membrane
   1-phosphatidyl-1D-myo-inositol 3-phosphate (1-16:0, 2-18:1) [vacuolar membrane] <-> 1-phosphatidyl-1D-myo-inositol 3-phosphate (1-16:0, 2-18:1) [endoplasmic reticulum membrane]

627. 1-phosphatidyl-1D-myo-inositol 3-phosphate (1-16:0, 2-18:2) transport, vacuolar membrane-endoplasmic reticulum membrane
   1-phosphatidyl-1D-myo-inositol 3-phosphate (1-16:0, 2-18:2) [vacuolar membrane] <-> 1-phosphatidyl-1D-myo-inositol 3-phosphate (1-16:0, 2-18:2) [endoplasmic reticulum membrane]

628. 1-phosphatidyl-1D-myo-inositol 3-phosphate (1-16:0, 2-18:3) transport, vacuolar membrane-endoplasmic reticulum membrane
   1-phosphatidyl-1D-myo-inositol 3-phosphate (1-16:0, 2-18:3) [vacuolar membrane] <-> 1-phosphatidyl-1D-myo-inositol 3-phosphate (1-16:0, 2-18:3) [endoplasmic reticulum membrane]

629. 1-phosphatidyl-1D-myo-inositol 3-phosphate (1-18:0, 2-18:1) transport, vacuolar membrane-endoplasmic reticulum membrane
   1-phosphatidyl-1D-myo-inositol 3-phosphate (1-18:0, 2-18:1) [vacuolar membrane] <-> 1-phosphatidyl-1D-myo-inositol 3-phosphate (1-18:0, 2-18:1) [endoplasmic reticulum membrane]

630. 1-phosphatidyl-1D-myo-inositol 3-phosphate (1-18:0, 2-18:2) transport, vacuolar membrane-endoplasmic reticulum membrane
   1-phosphatidyl-1D-myo-inositol 3-phosphate (1-18:0, 2-18:2) [vacuolar membrane] <-> 1-phosphatidyl-1D-myo-inositol 3-phosphate (1-18:0, 2-18:2) [endoplasmic reticulum membrane]

631. 1-phosphatidyl-1D-myo-inositol 3-phosphate (1-18:0, 2-18:3) transport, vacuolar membrane-endoplasmic reticulum membrane
   1-phosphatidyl-1D-myo-inositol 3-phosphate (1-18:0, 2-18:3) [vacuolar membrane] <-> 1-phosphatidyl-1D-myo-inositol 3-phosphate (1-18:0, 2-18:3) [endoplasmic reticulum membrane]

632. 1-phosphatidyl-1D-myo-inositol 3-phosphate (1-16:0, 2-16:1) transport, vacuolar membrane-endoplasmic reticulum membrane
   1-phosphatidyl-1D-myo-inositol 3-phosphate (1-16:0, 2-16:1) [vacuolar membrane] <-> 1-phosphatidyl-1D-myo-inositol 3-phosphate (1-16:0, 2-16:1) [endoplasmic reticulum membrane]

633. 1-phosphatidyl-1D-myo-inositol 3-phosphate (1-18:0, 2-16:1) transport, vacuolar membrane-endoplasmic reticulum membrane
   1-phosphatidyl-1D-myo-inositol 3-phosphate (1-18:0, 2-16:1) [vacuolar membrane] <-> 1-phosphatidyl-1D-myo-inositol 3-phosphate (1-18:0, 2-16:1) [endoplasmic reticulum membrane]

634. 1-phosphatidyl-1D-myo-inositol 3-phosphate (1-16:0, 2-18:1) transport, vacuolar membrane-Golgi membrane
   1-phosphatidyl-1D-myo-inositol 3-phosphate (1-16:0, 2-18:1) [vacuolar membrane] <-> 1-phosphatidyl-1D-myo-inositol 3-phosphate (1-16:0, 2-18:1) [Golgi membrane]

635. 1-phosphatidyl-1D-myo-inositol 3-phosphate (1-16:0, 2-18:2) transport, vacuolar membrane-Golgi membrane
   1-phosphatidyl-1D-myo-inositol 3-phosphate (1-16:0, 2-18:2) [vacuolar membrane] <-> 1-phosphatidyl-1D-myo-inositol 3-phosphate (1-16:0, 2-18:2) [Golgi membrane]

636. 1-phosphatidyl-1D-myo-inositol 3-phosphate (1-16:0, 2-18:3) transport, vacuolar membrane-Golgi membrane
   1-phosphatidyl-1D-myo-inositol 3-phosphate (1-16:0, 2-18:3) [vacuolar membrane] <-> 1-phosphatidyl-1D-myo-inositol 3-phosphate (1-16:0, 2-18:3) [Golgi membrane]

637. 1-phosphatidyl-1D-myo-inositol 3-phosphate (1-18:0, 2-18:1) transport, vacuolar membrane-Golgi membrane
   1-phosphatidyl-1D-myo-inositol 3-phosphate (1-18:0, 2-18:1) [vacuolar membrane] <-> 1-phosphatidyl-1D-myo-inositol 3-phosphate (1-18:0, 2-18:1) [Golgi membrane]

638. 1-phosphatidyl-1D-myo-inositol 3-phosphate (1-18:0, 2-18:2) transport, vacuolar membrane-Golgi membrane
   1-phosphatidyl-1D-myo-inositol 3-phosphate (1-18:0, 2-18:2) [vacuolar membrane] <-> 1-phosphatidyl-1D-myo-inositol 3-phosphate (1-18:0, 2-18:2) [Golgi membrane]

639. 1-phosphatidyl-1D-myo-inositol 3-phosphate (1-18:0, 2-18:3) transport, vacuolar membrane-Golgi membrane
   1-phosphatidyl-1D-myo-inositol 3-phosphate (1-18:0, 2-18:3) [vacuolar membrane] <-> 1-phosphatidyl-1D-myo-inositol 3-phosphate (1-18:0, 2-18:3) [Golgi membrane]

640. 1-phosphatidyl-1D-myo-inositol 3-phosphate (1-16:0, 2-16:1) transport, vacuolar membrane-Golgi membrane
   1-phosphatidyl-1D-myo-inositol 3-phosphate (1-16:0, 2-16:1) [vacuolar membrane] <-> 1-phosphatidyl-1D-myo-inositol 3-phosphate (1-16:0, 2-16:1) [Golgi membrane]

641. 1-phosphatidyl-1D-myo-inositol 3-phosphate (1-18:0, 2-16:1) transport, vacuolar membrane-Golgi membrane
   1-phosphatidyl-1D-myo-inositol 3-phosphate (1-18:0, 2-16:1) [vacuolar membrane] <-> 1-phosphatidyl-1D-myo-inositol 3-phosphate (1-18:0, 2-16:1) [Golgi membrane]

642. 1-phosphatidyl-1D-myo-inositol 4,5-bisphosphate (1-16:0, 2-18:1) transport, cytoplasm-cell envelope
   1-phosphatidyl-1D-myo-inositol 4,5-bisphosphate (1-16:0, 2-18:1) [cytoplasm] <-> 1-phosphatidyl-1D-myo-inositol 4,5-bisphosphate (1-16:0, 2-18:1) [cell envelope]

643. 1-phosphatidyl-1D-myo-inositol 4,5-bisphosphate (1-16:0, 2-18:2) transport, cytoplasm-cell envelope
   1-phosphatidyl-1D-myo-inositol 4,5-bisphosphate (1-16:0, 2-18:2) [cytoplasm] <-> 1-phosphatidyl-1D-myo-inositol 4,5-bisphosphate (1-16:0, 2-18:2) [cell envelope]

644. 1-phosphatidyl-1D-myo-inositol 4,5-bisphosphate (1-16:0, 2-18:3) transport, cytoplasm-cell envelope
   1-phosphatidyl-1D-myo-inositol 4,5-bisphosphate (1-16:0, 2-18:3) [cytoplasm] <-> 1-phosphatidyl-1D-myo-inositol 4,5-bisphosphate (1-16:0, 2-18:3) [cell envelope]

645. 1-phosphatidyl-1D-myo-inositol 4,5-bisphosphate (1-18:0, 2-18:1) transport, cytoplasm-cell envelope
   1-phosphatidyl-1D-myo-inositol 4,5-bisphosphate (1-18:0, 2-18:1) [cytoplasm] <-> 1-phosphatidyl-1D-myo-inositol 4,5-bisphosphate (1-18:0, 2-18:1) [cell envelope]

646. 1-phosphatidyl-1D-myo-inositol 4,5-bisphosphate (1-18:0, 2-18:2) transport, cytoplasm-cell envelope
   1-phosphatidyl-1D-myo-inositol 4,5-bisphosphate (1-18:0, 2-18:2) [cytoplasm] <-> 1-phosphatidyl-1D-myo-inositol 4,5-bisphosphate (1-18:0, 2-18:2) [cell envelope]

647. 1-phosphatidyl-1D-myo-inositol 4,5-bisphosphate (1-18:0, 2-18:3) transport, cytoplasm-cell envelope
   1-phosphatidyl-1D-myo-inositol 4,5-bisphosphate (1-18:0, 2-18:3) [cytoplasm] <-> 1-phosphatidyl-1D-myo-inositol 4,5-bisphosphate (1-18:0, 2-18:3) [cell envelope]

648. 1-phosphatidyl-1D-myo-inositol 4,5-bisphosphate (1-16:0, 2-16:1) transport, cytoplasm-cell envelope
   1-phosphatidyl-1D-myo-inositol 4,5-bisphosphate (1-16:0, 2-16:1) [cytoplasm] <-> 1-phosphatidyl-1D-myo-inositol 4,5-bisphosphate (1-16:0, 2-16:1) [cell envelope]

649. 1-phosphatidyl-1D-myo-inositol 4,5-bisphosphate (1-18:0, 2-16:1) transport, cytoplasm-cell envelope
   1-phosphatidyl-1D-myo-inositol 4,5-bisphosphate (1-18:0, 2-16:1) [cytoplasm] <-> 1-phosphatidyl-1D-myo-inositol 4,5-bisphosphate (1-18:0, 2-16:1) [cell envelope]

650. 1-phosphatidyl-1D-myo-inositol 4,5-bisphosphate (1-16:0, 2-18:1) transport, cytoplasm-endoplasmic reticulum membrane
   1-phosphatidyl-1D-myo-inositol 4,5-bisphosphate (1-16:0, 2-18:1) [cytoplasm] <-> 1-phosphatidyl-1D-myo-inositol 4,5-bisphosphate (1-16:0, 2-18:1) [endoplasmic reticulum membrane]

651. 1-phosphatidyl-1D-myo-inositol 4,5-bisphosphate (1-16:0, 2-18:2) transport, cytoplasm-endoplasmic reticulum membrane
   1-phosphatidyl-1D-myo-inositol 4,5-bisphosphate (1-16:0, 2-18:2) [cytoplasm] <-> 1-phosphatidyl-1D-myo-inositol 4,5-bisphosphate (1-16:0, 2-18:2) [endoplasmic reticulum membrane]

652. 1-phosphatidyl-1D-myo-inositol 4,5-bisphosphate (1-16:0, 2-18:3) transport, cytoplasm-endoplasmic reticulum membrane
   1-phosphatidyl-1D-myo-inositol 4,5-bisphosphate (1-16:0, 2-18:3) [cytoplasm] <-> 1-phosphatidyl-1D-myo-inositol 4,5-bisphosphate (1-16:0, 2-18:3) [endoplasmic reticulum membrane]

653. 1-phosphatidyl-1D-myo-inositol 4,5-bisphosphate (1-18:0, 2-18:1) transport, cytoplasm-endoplasmic reticulum membrane
   1-phosphatidyl-1D-myo-inositol 4,5-bisphosphate (1-18:0, 2-18:1) [cytoplasm] <-> 1-phosphatidyl-1D-myo-inositol 4,5-bisphosphate (1-18:0, 2-18:1) [endoplasmic reticulum membrane]

654. 1-phosphatidyl-1D-myo-inositol 4,5-bisphosphate (1-18:0, 2-18:2) transport, cytoplasm-endoplasmic reticulum membrane
   1-phosphatidyl-1D-myo-inositol 4,5-bisphosphate (1-18:0, 2-18:2) [cytoplasm] <-> 1-phosphatidyl-1D-myo-inositol 4,5-bisphosphate (1-18:0, 2-18:2) [endoplasmic reticulum membrane]

655. 1-phosphatidyl-1D-myo-inositol 4,5-bisphosphate (1-18:0, 2-18:3) transport, cytoplasm-endoplasmic reticulum membrane
   1-phosphatidyl-1D-myo-inositol 4,5-bisphosphate (1-18:0, 2-18:3) [cytoplasm] <-> 1-phosphatidyl-1D-myo-inositol 4,5-bisphosphate (1-18:0, 2-18:3) [endoplasmic reticulum membrane]

656. 1-phosphatidyl-1D-myo-inositol 4,5-bisphosphate (1-16:0, 2-16:1) transport, cytoplasm-endoplasmic reticulum membrane
   1-phosphatidyl-1D-myo-inositol 4,5-bisphosphate (1-16:0, 2-16:1) [cytoplasm] <-> 1-phosphatidyl-1D-myo-inositol 4,5-bisphosphate (1-16:0, 2-16:1) [endoplasmic reticulum membrane]

657. 1-phosphatidyl-1D-myo-inositol 4,5-bisphosphate (1-18:0, 2-16:1) transport, cytoplasm-endoplasmic reticulum membrane
   1-phosphatidyl-1D-myo-inositol 4,5-bisphosphate (1-18:0, 2-16:1) [cytoplasm] <-> 1-phosphatidyl-1D-myo-inositol 4,5-bisphosphate (1-18:0, 2-16:1) [endoplasmic reticulum membrane]

658. 1-phosphatidyl-1D-myo-inositol 4,5-bisphosphate (1-16:0, 2-18:1) transport, cytoplasm-nucleus
   1-phosphatidyl-1D-myo-inositol 4,5-bisphosphate (1-16:0, 2-18:1) [cytoplasm] <-> 1-phosphatidyl-1D-myo-inositol 4,5-bisphosphate (1-16:0, 2-18:1) [nucleus]

659. 1-phosphatidyl-1D-myo-inositol 4,5-bisphosphate (1-16:0, 2-18:2) transport, cytoplasm-nucleus
   1-phosphatidyl-1D-myo-inositol 4,5-bisphosphate (1-16:0, 2-18:2) [cytoplasm] <-> 1-phosphatidyl-1D-myo-inositol 4,5-bisphosphate (1-16:0, 2-18:2) [nucleus]

660. 1-phosphatidyl-1D-myo-inositol 4,5-bisphosphate (1-16:0, 2-18:3) transport, cytoplasm-nucleus
   1-phosphatidyl-1D-myo-inositol 4,5-bisphosphate (1-16:0, 2-18:3) [cytoplasm] <-> 1-phosphatidyl-1D-myo-inositol 4,5-bisphosphate (1-16:0, 2-18:3) [nucleus]

661. 1-phosphatidyl-1D-myo-inositol 4,5-bisphosphate (1-18:0, 2-18:1) transport, cytoplasm-nucleus
   1-phosphatidyl-1D-myo-inositol 4,5-bisphosphate (1-18:0, 2-18:1) [cytoplasm] <-> 1-phosphatidyl-1D-myo-inositol 4,5-bisphosphate (1-18:0, 2-18:1) [nucleus]

662. 1-phosphatidyl-1D-myo-inositol 4,5-bisphosphate (1-18:0, 2-18:2) transport, cytoplasm-nucleus
   1-phosphatidyl-1D-myo-inositol 4,5-bisphosphate (1-18:0, 2-18:2) [cytoplasm] <-> 1-phosphatidyl-1D-myo-inositol 4,5-bisphosphate (1-18:0, 2-18:2) [nucleus]

663. 1-phosphatidyl-1D-myo-inositol 4,5-bisphosphate (1-18:0, 2-18:3) transport, cytoplasm-nucleus
   1-phosphatidyl-1D-myo-inositol 4,5-bisphosphate (1-18:0, 2-18:3) [cytoplasm] <-> 1-phosphatidyl-1D-myo-inositol 4,5-bisphosphate (1-18:0, 2-18:3) [nucleus]

Subsystem: Transport